One subsystem of Path2Models BMID000000142504, a genome-scale metabolic model of Enterococcus faecalis str. Symbioflor 1: 25 reactions and 33 genes.
The model assigns no subsystems; reactions are grouped by the KEGG pathway of their KEGG reaction, so a group may be only a fragment of its pathway. Arrows are two-way because the pipeline did not curate directions.

- CoA + acetyl phosphate(2-) ⇌ acetyl-CoA(4-) + phosphate in the intracellular. acetyl-CoA:phosphate acetyltransferase (EC 2.3.1.8), encoded by EFS1_0774.
- dihydrolipoylprotein + acetyl-CoA(4-) ⇌ CoA + [Dihydrolipoyllysine-residue acetyltransferase] S-acetyldihydrolipoyllysine in the intracellular. acetyl-CoA:enzyme N6-(dihydrolipoyl)lysine S-acetyltransferase (EC 2.3.1.12), encoded by EFS1_1174 or EFS1_1172 or EFS1_1173 or EFS1_1175 or EFS1_1417.
- H(+) + [Dihydrolipoyllysine-residue acetyltransferase] S-acetyldihydrolipoyllysine + Thiamine diphosphate ⇌ 2-Hydroxyethyl-ThPP + Enzyme N6-(lipoyl)lysine in the intracellular. R03270 (EC 1.2.4.1), encoded by EFS1_1172 or EFS1_1173 or EFS1_1174 or EFS1_1175 or EFS1_1417.
- H(+) + H(+) + pyruvate + Thiamine diphosphate ⇌ CO(2) + 2-Hydroxyethyl-ThPP in the intracellular. pyruvate:thiamin diphosphate acetaldehydetransferase (decarboxylating) (EC 1.2.4.1, 2.2.1.6, 4.1.1.1), encoded by EFS1_1172 or EFS1_1173 or EFS1_1037 or EFS1_1174 or EFS1_1175 or EFS1_1417.
- H(+) + oxaloacetate ⇌ CO(2) + pyruvate in the intracellular. oxaloacetate carboxy-lyase (pyruvate-forming) (EC 1.1.1.38, 1.1.1.40, 4.1.1.-, 4.1.1.3), encoded by EFS1_2717 or EFS1_2724 or EFS1_1981.
- NAD(+) + (S)-malate ⇌ NADH(2-) + CO(2) + pyruvate in the intracellular. (S)-malate:NAD+ oxidoreductase (decarboxylating) (EC 1.1.1.38, 1.1.1.39, 1.1.1.40, 4.1.1.3), encoded by EFS1_1031 or EFS1_2716.
- H(+) + CO(2) + reduced ferredoxin + acetyl-CoA(4-) ⇌ CoA + oxidized ferredoxin + pyruvate in the intracellular. pyruvate:ferredoxin 2-oxidoreductase (CoA-acetylating) (EC 1.2.7.-, 1.2.7.1), encoded by EFS1_1172 or EFS1_1173 or EFS1_1174 or EFS1_1175 or EFS1_1373 or EFS1_1417 or EFS1_1758 or EFS1_2037.
- H(+) + NADH(2-) + pyruvate ⇌ (S)-lactate + NAD(+) in the intracellular. (S)-Lactate:NAD+ oxidoreductase (EC 1.1.1.27), encoded by EFS1_0195 or EFS1_0488.
- 2 H(+) + pyruvate + 2 ferrocytochrome c ⇌ (S)-lactate + 2 ferricytochrome c in the intracellular. (S)-Lactate:ferricytochrome-c 2-oxidoreductase (EC 1.1.2.3), encoded by EFS1_0195 or EFS1_0488.
- pyruvate + (S)-malate ⇌ (S)-lactate + oxaloacetate in the intracellular. (S)-Lactate:oxaloacetate oxidoreductase (EC 1.1.99.7), encoded by EFS1_0195 or EFS1_0488.
- pyruvate + ATP + bicarbonate ⇌ H(+) + oxaloacetate + ADP + phosphate in the intracellular. Pyruvate:carbon-dioxide ligase (ADP-forming) (EC 6.4.1.1), encoded by EFS1_1981 or EFS1_2717 or EFS1_2724.
- H(+) + NADH(2-) + Enzyme N6-(lipoyl)lysine ⇌ dihydrolipoylprotein + NAD(+) in the intracellular. enzyme N6-(dihydrolipoyl)lysine:NAD+ oxidoreductase (EC 1.8.1.4), encoded by EFS1_1175 or EFS1_1417 or EFS1_1414 or EFS1_1415 or EFS1_1416 or EFS1_1172 or EFS1_1173 or EFS1_1174.
- H(+) + NADH(2-) + acetyl-CoA(4-) ⇌ CoA + acetaldehyde + NAD(+) in the intracellular. acetaldehyde:NAD+ oxidoreductase (CoA-acetylating) (EC 1.2.1.10), encoded by EFS1_0725.
- H(+) + NADH(2-) + pyruvate ⇌ (R)-lactate + NAD(+) in the intracellular. (R)-Lactate:NAD+ oxidoreductase (EC 1.1.1.28), encoded by EFS1_0412.
- pyruvate + ATP ⇌ H(+) + ADP + phosphoenolpyruvate in the intracellular. ATP:pyruvate 2-O-phosphotransferase (EC 2.7.1.40), encoded by EFS1_0874 or EFS1_0864.
- pyruvate + ATP + phosphate ⇌ H(+) + diphosphate(3-) + AMP + phosphoenolpyruvate in the intracellular. ATP:pyruvate,phosphate phosphotransferase (EC 2.7.9.1), encoded by EFS1_0851.
- pyruvate + ribonucleoside triphosphate ⇌ ribonucleoside diphosphate + phosphoenolpyruvate in the intracellular. NTP:pyruvate O2-phosphotransferase (EC 2.7.1.40), encoded by EFS1_0874.
- H2O + pyruvate + ATP ⇌ 2 H(+) + AMP + phosphoenolpyruvate + phosphate in the intracellular. ATP:pyruvate,water phosphotransferase (EC 2.7.9.2), encoded by EFS1_0874.
- acetyl phosphate(2-) + phosphate ⇌ diphosphate(3-) + acetate in the intracellular. diphosphate:acetate phosphotransferase (EC 2.7.2.12), encoded by EFS1_1705.
- acetyl phosphate(2-) + ADP ⇌ acetate + ATP in the intracellular. ATP:acetate phosphotransferase (EC 2.7.2.1, 2.7.2.15), encoded by EFS1_1705.
- H2O + acetyl phosphate(2-) ⇌ H(+) + acetate + phosphate in the intracellular. Acetyl phosphate phosphohydrolase (EC 3.6.1.7), encoded by EFS1_1930.
- CoA + pyruvate ⇌ acetyl-CoA(4-) + formate in the intracellular. Acetyl-CoA:formate C-acetyltransferase (EC 1.97.1.4, 2.3.1.54), encoded by EFS1_1373 or EFS1_1172 or EFS1_1173 or EFS1_1174 or EFS1_1175 or EFS1_1417.
- H(+) + malonyl-CoA(5-) + ADP + phosphate ⇌ acetyl-CoA(4-) + ATP + bicarbonate in the intracellular. Acetyl-CoA:carbon-dioxide ligase (ADP-forming) (EC 6.4.1.2), encoded by EFS1_2284 or EFS1_2285 or EFS1_2286 or EFS1_2288.
- methylglyoxal + glutathione ⇌ (R)-S-lactoylglutathionate(1-) in the intracellular. (R)-S-Lactoylglutathione methylglyoxal-lyase (isomerizing) (EC 4.4.1.5), encoded by EFS1_0967.
- succinate(2-) + Ubiquinone ⇌ Ubiquinol + fumarate(2-) in the intracellular. Succinate:ubiquinone oxidoreductase (EC 1.3.5.1), encoded by EFS1_2035.

Genes: EFS1_1172, EFS1_1173, EFS1_1037, EFS1_1174, EFS1_1175, EFS1_1417, EFS1_0195, EFS1_0488, EFS1_0874, EFS1_0864, EFS1_1414, EFS1_1415, EFS1_1416, EFS1_1981, EFS1_2717, EFS1_2724, EFS1_0725, EFS1_0774, EFS1_1705, EFS1_0851, EFS1_0967, EFS1_0412, EFS1_1031, EFS1_2716, EFS1_1373, EFS1_2284, EFS1_2285, EFS1_2286, EFS1_2288, EFS1_1930, EFS1_1758, EFS1_2037, EFS1_2035

Subsystem: Pyruvate metabolism